EMBL GEMs Slackia exigua ATCC 700122: Purine and Pyrimidine Biosynthesis
Organism: Slackia exigua ATCC 700122
20 reactions and 18 genes.
The model file names no subsystems; reactions are grouped by the subsystem or pathway that their identifiers have in BiGG, VMH, KEGG or MetaCyc, so a group may be only a fragment of its pathway.

1. Adenylosuccinate synthase, EC 6.3.4.4
   L-Aspartate + GTP + IMP => N6-(1,2-Dicarboxyethyl)-AMP + GDP + 2 H+ + Phosphate  (cytosol)
   Genes: DYE55_RS05125

2. Adenylsuccinate lyase, EC 4.3.2.2
   N6-(1,2-Dicarboxyethyl)-AMP <=> AMP + Fumarate  (cytosol)
   Genes: purB

3. Adenylosuccinate lyase, EC 4.3.2.2
   (S)-2-[5-Amino-1-(5-phospho-D-ribosyl)imidazole-4-carboxamido]succinate <=> 5-Amino-1-(5-Phospho-D-ribosyl)imidazole-4-carboxamide + Fumarate  (cytosol)
   Genes: purB

4. Phosphoribosylaminoimidazolecarboxamide formyltransferase, EC 2.1.2.3
   10-Formyltetrahydrofolate + 5-Amino-1-(5-Phospho-D-ribosyl)imidazole-4-carboxamide <=> 5-Formamido-1-(5-phospho-D-ribosyl)imidazole-4-carboxamide + 5,6,7,8-Tetrahydrofolate  (cytosol)
   Genes: purH

5. IMP cyclohydrolase, EC 3.5.4.10
   H2O + IMP <=> 5-Formamido-1-(5-phospho-D-ribosyl)imidazole-4-carboxamide  (cytosol)
   Genes: purH

6. Phosphoribosylglycinamide formyltransferase, EC 2.1.2.2
   10-Formyltetrahydrofolate + N1-(5-Phospho-D-ribosyl)glycinamide <=> N2-Formyl-N1-(5-phospho-D-ribosyl)glycinamide + H+ + 5,6,7,8-Tetrahydrofolate  (cytosol)
   Genes: purN

7. Phosphoribosylformylglycinamidine synthase, EC 6.3.5.3
   ATP + N2-Formyl-N1-(5-phospho-D-ribosyl)glycinamide + L-Glutamine + H2O => ADP + 2-(Formamido)-N1-(5-phospho-D-ribosyl)acetamidine + L-Glutamate + H+ + Phosphate  (cytosol)
   Genes: DYE55_RS06595

8. Phosphoribosylaminoimidazole synthase, EC 6.3.3.1
   ATP + 2-(Formamido)-N1-(5-phospho-D-ribosyl)acetamidine => ADP + 5-amino-1-(5-phospho-D-ribosyl)imidazole + 2 H+ + Phosphate  (cytosol)
   Genes: purM

9. Aspartate carbamoyltransferase, EC 2.1.3.2
   L-Aspartate + Carbamoyl phosphate => N-Carbamoyl-L-aspartate + H+ + Phosphate  (cytosol)
   Genes: DYE55_RS01255

10. Dihydroorotase, EC 3.5.2.3
   (S)-Dihydroorotate + H2O <=> N-Carbamoyl-L-aspartate + H+  (cytosol)
   Genes: DYE55_RS01250

11. CTP synthase (glutamine), EC 6.3.4.2
   ATP + L-Glutamine + H2O + UTP => ADP + CTP + L-Glutamate + 2 H+ + Phosphate  (cytosol)
   Genes: DYE55_RS02400

12. Dihydroorotic acid (menaquinone-8)
   (S)-Dihydroorotate + Menaquinone 8 => Menaquinol 8 + Orotate  (cytosol)
   Genes: DYE55_RS01240 and DYE55_RS01245

13. Orotate phosphoribosyltransferase, EC 2.4.2.10
   Orotidine 5'-phosphate + Diphosphate <=> Orotate + 5-Phospho-alpha-D-ribose 1-diphosphate  (cytosol)
   Genes: pyrE

14. Glutamine phosphoribosyldiphosphate amidotransferase, EC 2.4.2.14
   L-Glutamine + H2O + 5-Phospho-alpha-D-ribose 1-diphosphate => L-Glutamate + Diphosphate + 5-Phospho-beta-D-ribosylamine  (cytosol)
   Genes: purF

15. Phosphoribosylglycinamide synthase, EC 6.3.4.13
   ATP + Glycine + 5-Phospho-beta-D-ribosylamine <=> ADP + N1-(5-Phospho-D-ribosyl)glycinamide + H+ + Phosphate  (cytosol)
   Genes: purD

16. IMP dehydrogenase, EC 1.1.1.205
   H2O + IMP + NAD+ => H+ + NADH + Xanthosine 5'-phosphate  (cytosol)
   Genes: DYE55_RS03660

17. GMP synthase, EC 6.3.5.2
   ATP + Ammonium + Xanthosine 5'-phosphate => AMP + GMP + 2 H+ + Diphosphate  (cytosol)
   Genes: guaA

18. GMP synthase, EC 6.3.5.2
   ATP + L-Glutamine + H2O + Xanthosine 5'-phosphate => AMP + L-Glutamate + GMP + 2 H+ + Diphosphate  (cytosol)
   Genes: guaA

19. Orotidine-5'-phosphate decarboxylase, EC 4.1.1.23
   H+ + Orotidine 5'-phosphate => CO2 + UMP  (cytosol)
   Genes: pyrF

20. Phosphoribosylaminoimidazolesuccinocarboxamide synthase, EC 6.3.2.6
   5-amino-1-(5-phospho-D-ribosyl)imidazole-4-carboxylate + L-Aspartate + ATP => (S)-2-[5-Amino-1-(5-phospho-D-ribosyl)imidazole-4-carboxamido]succinate + ADP + H+ + Phosphate  (cytosol)
   Genes: DYE55_RS05000

Genes: purB, DYE55_RS05125, purH, DYE55_RS01255, DYE55_RS02400, DYE55_RS01240, DYE55_RS01245, DYE55_RS01250, purN, purF, guaA, DYE55_RS03660, pyrF, pyrE, purD, purM, DYE55_RS05000, DYE55_RS06595